One subsystem of blankName (saracardoso/Metabolic_Models), a genome-scale metabolic model of Homo sapiens: 572 reactions and 55 genes (part 4 of 4).

423. CRVSM24itr
   cerivastatin-M24 [endoplasmic reticulum] => cerivastatin-M24 [cytosol] Closed in the default model.

424. efflux of cerivastatin-M24 into bile
   ATP [cytosol] + H2O [cytosol] + cerivastatin-M24 [cytosol] => ADP [cytosol] + H+ [cytosol] + Pi [cytosol] + cerivastatin-M24 [extracellular]
   Genes: ABCG2 Closed in the default model.

425. exit of cerivastatin-M24 into hepatic vein
   cerivastatin-M24 [cytosol] => cerivastatin-M24 [extracellular]
   Evidence: PMID 10976657 Closed in the default model.

426. exit of cerivastatin-M1 into hepatic vein
   cerivastatin-M1 [cytosol] => cerivastatin-M1 [extracellular]
   Evidence: PMID 10976657 Closed in the default model.

427. demethylation of cerivastatin-M23 to M24 in hepatocytes, EC 1.14.14.1, 1.14.13.-
   2 H+ + NADPH + O2 + SAH + cerivastatin-M23 => H2O2 + NADP+ + SAM + cerivastatin-M24  (endoplasmic reticulum)
   Genes: CYP2C8 or CYP3A4
   Evidence: PMID 10976657, 12433802, 9172950, 10976657, 20739906, 9804052, 11129127 Closed in the default model.

428. cerivastatin uptake by hepatocytes by active transport
   ATP [cytosol] + H2O [cytosol] + cerivastatin [extracellular] => ADP [cytosol] + H+ [cytosol] + Pi [cytosol] + cerivastatin [cytosol]
   Evidence: PMID 10976657 Closed in the default model.

429. efflux of cerivastatin by P-gp or BCRP from the enterocytes into lumen, EC 3.6.3.44
   ATP [cytosol] + H2O [cytosol] + cerivastatin [cytosol] => ADP [cytosol] + H+ [cytosol] + Pi [cytosol] + cerivastatin [extracellular]
   Genes: ABCB1 or ABCG2
   Evidence: PMID 20103563 Closed in the default model.

430. cerivastatin uptake by enterocytes
   cerivastatin [extracellular] => cerivastatin [cytosol]
   Evidence: PMID 10976657 Closed in the default model.

431. CRVSitr
   cerivastatin [cytosol] => cerivastatin [endoplasmic reticulum] Closed in the default model.

432. demethylation of cerivastatin to M1 in hepatocytes, EC 1.14.14.1, 1.14.13.-
   2 H+ + NADPH + O2 + SAH + cerivastatin => H2O2 + NADP+ + SAM + cerivastatin-M1  (endoplasmic reticulum)
   Genes: CYP2C8 or CYP3A4
   Evidence: PMID 12433802, 9172950, 10976657, 20739906, 9804052, 11129127 Closed in the default model.

433. glucuronidation of cerivastatin-M1, EC 2.4.1.17
   UDP-glucuronate + cerivastatin-M1 => H+ + UDP + cerivastatin-M1-glucuronide  (endoplasmic reticulum)
   Genes: UGT1A1 or UGT1A3
   Evidence: PMID 9172950, 11950779, 15801541 Closed in the default model.

434. beta-glucuronidase of cerivastatin-M1-glucuronide to M1 form, EC 3.2.1.31
   H2O + cerivastatin-M1-glucuronide => glucuronate + cerivastatin-M1  (endoplasmic reticulum)
   Genes: GUSB
   Evidence: PMID 9172950, 11950779, 15801541 Closed in the default model.

435. spontaneous conversion of glucuronide to cerivastatin-M22 in hepatocytes
   SAM + cerivastatin-M1-glucuronide => glucuronate + H+ + SAH + cerivastatin-M22  (endoplasmic reticulum)
   Evidence: PMID 9172950, 11950779, 15801541 Closed in the default model.

436. CRVSM22itr
   cerivastatin-M22 [endoplasmic reticulum] => cerivastatin-M22 [cytosol] Closed in the default model.

437. de-lactonization of cerivastatin-M22 to cerivastatin-M1 in hepatocytes
   H+ + H2O + SAH + cerivastatin-M22 => SAM + cerivastatin-M1  (cytosol)
   Evidence: PMID 9172950, 11950779, 15801541 Closed in the default model.

438. efflux of cerivastatin-M1 into bile
   ATP [cytosol] + H2O [cytosol] + cerivastatin-M1 [cytosol] => ADP [cytosol] + H+ [cytosol] + Pi [cytosol] + cerivastatin-M1 [extracellular]
   Genes: ABCG2 Closed in the default model.

439. hydroxylation of cerivastatin to M23 in hepatocytes, EC 1.14.14.1
   H+ + NADPH + O2 + cerivastatin => H2O + NADP+ + cerivastatin-M23  (endoplasmic reticulum)
   Genes: CYP2C8
   Evidence: PMID 12433802, 9172950, 10976657, 20739906, 9804052, 11129127 Closed in the default model.

440. glucuronidation of cerivastatin-M23, EC 2.4.1.17
   UDP-glucuronate + cerivastatin-M23 => H+ + UDP + cerivastatin-M23-glucuronide  (endoplasmic reticulum)
   Genes: UGT1A1 or UGT1A3
   Evidence: PMID 9172950, 11950779, 15801541 Closed in the default model.

441. beta-glucuronidase of cerivastatin-M23-glucuronide to M23 form, EC 3.2.1.31
   H2O + cerivastatin-M23-glucuronide => glucuronate + cerivastatin-M23  (endoplasmic reticulum)
   Genes: GUSB
   Evidence: PMID 9172950, 11950779, 15801541 Closed in the default model.

442. spontaneous conversion of glucuronide to cerivastatin-M31 in hepatocytes
   SAM + cerivastatin-M23-glucuronide => glucuronate + H+ + SAH + cerivastatin-M31  (endoplasmic reticulum)
   Evidence: PMID 9172950, 11950779, 15801541 Closed in the default model.

443. cerivastatin uptake by hepatocytes
   HCO3- [cytosol] + cerivastatin [extracellular] => HCO3- [extracellular] + cerivastatin [cytosol]
   Genes: SLCO1B1 Closed in the default model.

444. uptake of cyclosporine by the enterocytes
   cyclosporine [extracellular] <=> cyclosporine [cytosol]
   Evidence: PMID 1540489

445. efflux of cyclosporine by P-gp from the enterocytes into lumen, EC 3.6.3.44
   ATP [cytosol] + H2O [cytosol] + cyclosporine [cytosol] => ADP [cytosol] + H+ [cytosol] + Pi [cytosol] + cyclosporine [extracellular]
   Genes: ABCB1
   Evidence: PMID 20103563

446. CSAitr
   cyclosporine [cytosol] => cyclosporine [endoplasmic reticulum] Closed in the default model.

447. formation of deoxy-fluvastatin-dinor, EC 1.3.3.6, 4.2.1.17, 1.1.1.35, 2.3.1.16
   CoA + H2O + NAD+ + fluvastatin => acetyl-CoA + H+ + H2O2 + NADH + deoxy-fluvastatin-dinor  (peroxisome)
   Genes: ACAA1 or EHHADH or HSD17B4 or ACOX1
   Evidence: PMID 9804052, 8104114 Closed in the default model.

448. oxidation of fluvastatin to N-desisopropyl-fluvastatin in hepatocytes, EC 1.14.13.-
   4 H+ + NADPH + O2 + 3 SAH + fluvastatin => H2O2 + NADP+ + 3 SAM + N-desisopropyl-fluvastatin  (endoplasmic reticulum)
   Genes: CYP2C9
   Evidence: PMID 10064574, 11368292, 8104114, 9804052 Closed in the default model.

449. excretion of dehydro-gliclazide into bile
   ATP [cytosol] + H2O [cytosol] + dehydro-gliclazide [cytosol] => ADP [cytosol] + H+ [cytosol] + Pi [cytosol] + dehydro-gliclazide [extracellular]
   Evidence: PMID 1794262 Closed in the default model.

450. dehydrogenation of gliclazide to dehydro-gliclazide in hepatocytes
   NADP+ + Gliclazide => H+ + NADPH + dehydro-gliclazide  (cytosol)
   Evidence: PMID 8825191 Closed in the default model.

451. excretion of dehydro-gliclazide into hepatic vein
   dehydro-gliclazide [cytosol] => dehydro-gliclazide [extracellular]
   Evidence: PMID 8825191 Closed in the default model.

452. oxidation of pravastatin to desacyl pravastatin in hepatocytes, EC 1.14.13.-
   6 H+ + NADPH + 5 SAH + pravastatin => 2 H2O + NADP+ + 5 SAM + desacyl dehydro-pravastatin  (endoplasmic reticulum)
   Genes: CYP3A4
   Evidence: PMID 9929499, 1680649, 9804052, 11192474

453. DSPVSitr
   desacyl dehydro-pravastatin [endoplasmic reticulum] <=> desacyl dehydro-pravastatin [cytosol]

454. efflux of desacyl dehydro-pravastatin into bile
   ATP [cytosol] + H2O [cytosol] + desacyl dehydro-pravastatin [cytosol] => ADP [cytosol] + H+ [cytosol] + Pi [cytosol] + desacyl dehydro-pravastatin [extracellular]
   Genes: ABCC2 or ABCB11 or ABCG2
   Evidence: PMID 16714062, 17177112 Closed in the default model.

455. exit of desacyl dehydro-pravastatin into hepatic vein
   desacyl dehydro-pravastatin [cytosol] <=> desacyl dehydro-pravastatin [extracellular]
   Evidence: PMID 1680649, 11192473, 9804052, 16714062, 18563955

456. formation of epoxy derivative of tacrolimus in hepatocytes
   3 H+ + O2 + 3 SAH + Tacrolimus => 3 SAM + 31-O-Desmethyl,19-Hydroxy,37, 39-Epoxy-tacrolimus  (endoplasmic reticulum)
   Evidence: PMID 12190331, 7536652, 17965516, 16501005 Closed in the default model.

457. glucuronidation of fluvastatin
   UDP-glucuronate + fluvastatin => H+ + UDP + fluvstatin-glucuronide  (endoplasmic reticulum)
   Evidence: PMID 15801541, 11950779, 8104114 Closed in the default model.

458. spontaneous conversion of glucuronide to trans-lactone-fluvastatin in hepatocytes
   fluvstatin-glucuronide => glucuronate + trans-lactone-fluvastatin  (endoplasmic reticulum)
   Evidence: PMID 15801541, 11950779, 8104114 Closed in the default model.

459. hydrolysis of lactone to fluvastatin in hepatocytes
   H2O + trans-lactone-fluvastatin => fluvastatin  (endoplasmic reticulum)
   Evidence: PMID 15801541, 11950779, 8104114 Closed in the default model.

460. TLACFVSitr
   trans-lactone-fluvastatin [endoplasmic reticulum] => trans-lactone-fluvastatin [cytosol] Closed in the default model.

461. exit of trans-lactone-fluvastatin into hepatic vein for excretion in urine
   trans-lactone-fluvastatin [cytosol] => trans-lactone-fluvastatin [extracellular]
   Evidence: PMID 8104114, 11368292 Closed in the default model.

462. efflux of fluvastatin into bile for excretion into faeces
   ATP [cytosol] + H2O [cytosol] + fluvastatin [cytosol] => ADP [cytosol] + H+ [cytosol] + Pi [cytosol] + fluvastatin [extracellular] Closed in the default model.

463. uptake of fluvastatin by enterocytes
   HCO3- [cytosol] + fluvastatin [extracellular] => HCO3- [extracellular] + fluvastatin [cytosol]
   Genes: SLCO2B1 Closed in the default model.

464. efflux of fluvastatin from enterocytes into portal blood
   fluvastatin [cytosol] => fluvastatin [extracellular]
   Evidence: PMID 11368292 Closed in the default model.

465. threo isomer formation of fluvastatin
   fluvastatin => threo-isomer of fluvastain  (cytosol)
   Evidence: PMID 8104114 Closed in the default model.

466. exit of threo-isomer of fluvastain into hepatic vein for excretion in urine
   threo-isomer of fluvastain [cytosol] => threo-isomer of fluvastain [extracellular]
   Evidence: PMID 8104114, 11368292 Closed in the default model.

467. FVSitx
   fluvastatin [cytosol] => fluvastatin [peroxisome] Closed in the default model.

468. FVSCOAhc
   ATP + CoA + fluvastatin => AMP + PPi + fluvastatin-CoA form  (cytosol) Closed in the default model.

469. FVSCOAitx
   fluvastatin-CoA form [cytosol] => fluvastatin-CoA form [peroxisome] Closed in the default model.

470. beta oxidation (4 cycles) & CYP oxidation of fluvastatin-CoA to des-isoproylpropionic-acid-fluvastatin-CoA in hepatocytes, EC 1.3.3.6, 4.2.1.17, 1.1.1.35, 2.3.1.16, 1.14.13.-
   4 CoA + 2 H2O + 4 NAD+ + NADPH + 2 O2 + fluvastatin-CoA form => 4 acetyl-CoA + 3 H+ + 2 H2O2 + 4 NADH + NADP+ + des-isoproylpropionic-acid-fluvastatin-CoA  (peroxisome)
   Genes: ACAA1 or EHHADH or HSD17B4 or CYP2C9 or ACOX1
   Evidence: PMID 9804052, 8104114 Closed in the default model.

471. PROFVSCOAitx
   des-isoproylpropionic-acid-fluvastatin-CoA [peroxisome] => des-isoproylpropionic-acid-fluvastatin-CoA [cytosol] Closed in the default model.

472. thioesterase/ hydrolase for release of des-isoproylpropionic-acid-fluvastatin in hepatocytes
   H2O + 2 SAM + des-isoproylpropionic-acid-fluvastatin-CoA => CoA + 2 H+ + 2 SAH + des-isoproylpropionic-acid-fluvastatin  (cytosol)
   Evidence: PMID 9804052, 8104114 Closed in the default model.

473. exit of des-isoproylpropionic-acid-fluvastatin into hepatic vein
   des-isoproylpropionic-acid-fluvastatin [cytosol] => des-isoproylpropionic-acid-fluvastatin [extracellular]
   Evidence: PMID 8104114, 11368292 Closed in the default model.

474. FVSitr
   fluvastatin [cytosol] => fluvastatin [endoplasmic reticulum] Closed in the default model.

475. excretion of gliclazide into bile
   ATP [cytosol] + H2O [cytosol] + Gliclazide [cytosol] => ADP [cytosol] + H+ [cytosol] + Pi [cytosol] + Gliclazide [extracellular]
   Evidence: PMID 1794262 Closed in the default model.

476. uptake of gliclazide into enterocytes
   Gliclazide [extracellular] => Gliclazide [cytosol]
   Evidence: PMID 18844675, 1794262 Closed in the default model.

477. GLZitr
   Gliclazide [cytosol] => Gliclazide [endoplasmic reticulum] Closed in the default model.

478. oxidation of gliclazide to methyl-hydroxy-gliclazide in hepatocytes, EC 1.14.13.-, 1.14.14.1
   H+ + NADPH + O2 + Gliclazide => H2O + NADP+ + Methyl-hydroxy-gliclazide  (endoplasmic reticulum)
   Genes: CYP2C18 or CYP2C9 or CYP2C19
   Evidence: PMID 18204476, 1794262, 17517049, 8825191, 3984386 Closed in the default model.

479. MHGLZitr
   Methyl-hydroxy-gliclazide [endoplasmic reticulum] => Methyl-hydroxy-gliclazide [cytosol] Closed in the default model.

480. excretion of Methyl-hydroxy-gliclazide into bile
   ATP [cytosol] + H2O [cytosol] + Methyl-hydroxy-gliclazide [cytosol] => ADP [cytosol] + H+ [cytosol] + Pi [cytosol] + Methyl-hydroxy-gliclazide [extracellular]
   Evidence: PMID 1794262 Closed in the default model.

481. excretion of Methyl-hydroxy-gliclazide into hepatic vein
   Methyl-hydroxy-gliclazide [cytosol] => Methyl-hydroxy-gliclazide [extracellular]
   Evidence: PMID 8825191 Closed in the default model.

482. oxidation of losartan to active metabolite EXP3174 (M6) in hepatocytes, EC 1.14.13.-
   O2 + Losartan => H+ + H2O + Losartan-E3174/ losartan-M6  (endoplasmic reticulum)
   Genes: CYP2C9 or CYP3A4
   Evidence: PMID 16029066, 7736913, 1352222, 8529329, 7736926, 11408373 Closed in the default model.

483. glucuronidation of losartan-M6 to losartan-M4 in hepatocytes
   UDP-glucuronate + Losartan-E3174/ losartan-M6 => UDP + Losartan-M4 (glucuronide derivative)  (endoplasmic reticulum)
   Evidence: PMID 16029066, 1352222, 18378273 Closed in the default model.

484. LST4EXPitr
   Losartan-E3174/ losartan-M6 [endoplasmic reticulum] => Losartan-E3174/ losartan-M6 [cytosol] Closed in the default model.

485. uptake of Losartan-E3174 into hepatocytes
   chloride [cytosol] + Losartan-E3174/ losartan-M6 [extracellular] => chloride [extracellular] + Losartan-E3174/ losartan-M6 [cytosol]
   Evidence: PMID 12024214 Closed in the default model.

486. uptake of losartan via antiport into enterocytes
   chloride [cytosol] + Losartan [extracellular] <=> chloride [extracellular] + Losartan [cytosol]
   Evidence: PMID 12024214

487. efflux of Torasemide-M1 into hepatic vein
   chloride [extracellular] + Torasemide-M1 [cytosol] => chloride [cytosol] + Torasemide-M1 [extracellular]
   Evidence: PMID 9474471 Closed in the default model.

488. uptake of Losartan-N2-glucuronide / Losartan-M7 into hepatocytes
   chloride [cytosol] + Losartan-N2-glucuronide / Losartan-M7 [extracellular] => chloride [extracellular] + Losartan-N2-glucuronide / Losartan-M7 [cytosol]
   Evidence: PMID 12024214 Closed in the default model.

489. efflux of Torasemide-M3 into hepatic vein
   chloride [extracellular] + Torasemide-M3 [cytosol] => chloride [cytosol] + Torasemide-M3 [extracellular]
   Evidence: PMID 9474471 Closed in the default model.

490. efflux of Torasemide-M5 into hepatic vein
   chloride [extracellular] + Torasemide-M5 [cytosol] => chloride [cytosol] + Torasemide-M5 [extracellular]
   Evidence: PMID 9474471 Closed in the default model.

491. efflux of Torasemide into hepatic vein
   chloride [extracellular] + Torasemide [cytosol] => chloride [cytosol] + Torasemide [extracellular]
   Evidence: PMID 9474471 Closed in the default model.

492. uptake of torasemide into enterocytes via antiport
   HCO3- [cytosol] + Torasemide [extracellular] => HCO3- [extracellular] + Torasemide [cytosol] Closed in the default model.

493. TMDitr
   Torasemide [cytosol] => Torasemide [endoplasmic reticulum] Closed in the default model.

494. tolyl methylhydroxylation of torasemide in hepatocytes, EC 1.14.13.-
   H+ + NADPH + O2 + Torasemide => H2O + NADP+ + Torasemide-M1  (endoplasmic reticulum)
   Genes: CYP2C9
   Evidence: PMID 7891318, 9474471, 15592327, 16969365, 19442083 Closed in the default model.

495. oxidation of torasemide-M1 to M5 in hepatocytes, EC 1.14.13.-
   O2 + Torasemide-M1 => H+ + H2O + Torasemide-M5  (endoplasmic reticulum)
   Genes: CYP2C9
   Evidence: PMID 7891318, 9474471, 15592327, 16969365, 19442083 Closed in the default model.

496. TMDM1itr
   Torasemide-M1 [endoplasmic reticulum] => Torasemide-M1 [cytosol] Closed in the default model.

497. hydroxylation of torasemide to torasemide-M3 in hepatocytes
   H+ + NADPH + O2 + Torasemide => H2O + NADP+ + Torasemide-M3  (endoplasmic reticulum)
   Evidence: PMID 7891318, 9474471, 15592327, 16969365, 19442083 Closed in the default model.

498. uptake of torasemide into hepatocytes via OAT1
   AKG [cytosol] + Na+ [extracellular] + Torasemide [extracellular] => AKG [extracellular] + Na+ [cytosol] + Torasemide [cytosol]
   Genes: SLC22A6
   Evidence: PMID 15039295, 16934049, 15592327, 10919840 Closed in the default model.

499. uptake of torasemide into enterocytes via diffusion
   Torasemide [extracellular] => Torasemide [cytosol] Closed in the default model.

500. efflux of losartan by P-gp from the enterocytes into lumen, EC 3.6.3.44
   ATP [cytosol] + H2O [cytosol] + Losartan [cytosol] => ADP [cytosol] + H+ [cytosol] + Pi [cytosol] + Losartan [extracellular]
   Genes: ABCB1
   Evidence: PMID 20103563

501. uptake of losartan via diffusion into enterocytes
   Losartan [extracellular] => Losartan [cytosol]
   Evidence: PMID 10725273, 18824524 Closed in the default model.

502. LSTNitr
   Losartan [cytosol] => Losartan [endoplasmic reticulum] Closed in the default model.

503. formation of losartan-N1-glucuronide in hepatocytes, EC 2.4.1.17
   UDP-glucuronate + Losartan => UDP + Losartan-N1-glucuronide  (endoplasmic reticulum)
   Genes: UGT1A10
   Evidence: PMID 18378273 Closed in the default model.

504. oxidation of losartan to Losartan-M1 in hepatocytes, EC 1.14.13.-
   H+ + NADPH + O2 + Losartan => H2O + NADP+ + Losartan-M1  (endoplasmic reticulum)
   Genes: CYP2C9 or CYP3A4
   Evidence: PMID 16029066, 1352222, 18378273 Closed in the default model.

505. oxidation of losartan to Losartan-M2 in hepatocytes, EC 1.14.13.-
   H+ + NADPH + O2 + Losartan => H2O + NADP+ + Losartan-M2  (endoplasmic reticulum)
   Genes: CYP2C9 or CYP3A4
   Evidence: PMID 16029066, 1352222, 18378273 Closed in the default model.

506. oxidation of losartan to Losartan-M5 in hepatocytes, EC 1.14.13.-
   H+ + NADPH + O2 + Losartan => H2O + NADP+ + Losartan-M5  (endoplasmic reticulum)
   Genes: CYP2C9 or CYP3A4
   Evidence: PMID 16029066, 1352222, 18378273 Closed in the default model.

507. glucuronidation of losartan to losartan-M7/Losartan-N2-glucuronide in hepatocytes, EC 2.4.1.17
   UDP-glucuronate + Losartan => UDP + Losartan-N2-glucuronide / Losartan-M7  (endoplasmic reticulum)
   Genes: UGT2B7 or UGT2B17 or UGT1A9 or UGT1A1 or UGT1A8 or UGT1A10 or UGT1A3 or UGT1A7 or UGT1A4
   Evidence: PMID 16029066, 1352222, 18378273 Closed in the default model.

508. LSTNM7itr
   Losartan-N2-glucuronide / Losartan-M7 [endoplasmic reticulum] => Losartan-N2-glucuronide / Losartan-M7 [cytosol] Closed in the default model.

509. reconversion of open acid form to lactone form of lovastatin
   ATP + lovastatin-hydroxyacid form => AMP + PPi + lovastatin lactone form  (cytosol)
   Evidence: PMID 11560866, 7905377, 11950779 Closed in the default model.

510. conversion of pro-durg lovastatin to active hydroxyacid form in hepatocytes, EC 3.1.1.2
   H2O + lovastatin lactone form => H+ + lovastatin-hydroxyacid form  (cytosol)
   Genes: PON3
   Evidence: PMID 9929499, 15772423, 1929403

511. efflux of lovastatin acid by P-gp from the enterocytes into lumen, EC 3.6.3.44
   ATP [cytosol] + H2O [cytosol] + lovastatin-hydroxyacid form [cytosol] => ADP [cytosol] + H+ [cytosol] + Pi [cytosol] + lovastatin-hydroxyacid form [extracellular]
   Genes: ABCB1
   Evidence: PMID 20103563

512. LVSTACIDitr
   lovastatin-hydroxyacid form [cytosol] => lovastatin-hydroxyacid form [endoplasmic reticulum] Closed in the default model.

513. hydroxylation of lovastatin-hydroxyacid form to 6-beta-hydroxy-lovastatin-acid form, EC 1.14.13.-, 1.14.14.1
   H+ + NADPH + O2 + lovastatin-hydroxyacid form => H2O + NADP+ + 6'-beta-hydroxy-lovastatin-acid form  (endoplasmic reticulum)
   Genes: CYP3A5 or CYP2C8 or CYP3A4
   Evidence: PMID 15998357 Closed in the default model.

514. 6HLVSTACIDitr
   6'-beta-hydroxy-lovastatin-acid form [endoplasmic reticulum] => 6'-beta-hydroxy-lovastatin-acid form [cytosol] Closed in the default model.

515. hydroxylation of lovastatin-hydroxyacid form to 6-beta-hydroxy-lovastatin-acid form, EC 1.14.13.-, 1.14.14.1
   H+ + NADPH + O2 + lovastatin-hydroxyacid form => 2 H2O + NADP+ + 6'-exomethylene-lovastatin-acid form  (endoplasmic reticulum)
   Genes: CYP3A5 or CYP2C8 or CYP3A4
   Evidence: PMID 15998357 Closed in the default model.

516. 6MELVACIDitr
   6'-exomethylene-lovastatin-acid form [endoplasmic reticulum] => 6'-exomethylene-lovastatin-acid form [cytosol] Closed in the default model.

517. efflux of lovastatin lactone by P-gp from the enterocytes into lumen, EC 3.6.3.44
   ATP [cytosol] + H2O [cytosol] + lovastatin lactone form [cytosol] => ADP [cytosol] + H+ [cytosol] + Pi [cytosol] + lovastatin lactone form [extracellular]
   Genes: ABCB1
   Evidence: PMID 20103563

518. uptake of lovastatin by enterocytes
   lovastatin lactone form [extracellular] <=> lovastatin lactone form [cytosol]
   Evidence: PMID 16714062

519. LVSTitr
   lovastatin lactone form [cytosol] => lovastatin lactone form [endoplasmic reticulum] Closed in the default model.

520. oxidation of lovastatin to 3-hydroxy-lovastatin in hepatocytes, EC 1.14.13.-, 1.14.14.1
   H+ + NADPH + O2 + lovastatin lactone form => H2O + NADP+ + 3''-hydroxy-lovastatin lactone form  (endoplasmic reticulum)
   Genes: CYP3A5 or CYP2C8 or CYP3A4
   Evidence: PMID 1929403, 15998357, 11029845 Closed in the default model.

521. 3HLVSTitr
   3''-hydroxy-lovastatin lactone form [endoplasmic reticulum] => 3''-hydroxy-lovastatin lactone form [cytosol] Closed in the default model.

522. oxidation of lovastatin to 6-beta-hydroxy-lovastatin in hepatocytes, EC 1.14.13.-, 1.14.14.1
   H+ + NADPH + O2 + lovastatin lactone form => H2O + NADP+ + 6'-beta-hydroxy-lovastatin lactone form  (endoplasmic reticulum)
   Genes: CYP3A5 or CYP2C8 or CYP3A4
   Evidence: PMID 1929403, 15998357, 11029845 Closed in the default model.

523. 6HLVSTitr
   6'-beta-hydroxy-lovastatin lactone form [endoplasmic reticulum] => 6'-beta-hydroxy-lovastatin lactone form [cytosol] Closed in the default model.

524. oxidation of lovastatin to 6-exomethylene-lovastatin in hepatocytes, EC 1.14.13.-, 1.14.14.1
   H+ + NADPH + O2 + lovastatin lactone form => 2 H2O + NADP+ + 6'-exomethylene-lovastatin lactone form  (endoplasmic reticulum)
   Genes: CYP3A5 or CYP2C8 or CYP3A4
   Evidence: PMID 1929403, 15998357, 11029845 Closed in the default model.

525. 6MELVSTitr
   6'-exomethylene-lovastatin lactone form [endoplasmic reticulum] => 6'-exomethylene-lovastatin lactone form [cytosol] Closed in the default model.

526. efflux of midazolam-glucuronide into hepatic vein
   Midazolam-glucuronide [cytosol] => Midazolam-glucuronide [extracellular]
   Evidence: PMID 18256203, 7199324 Closed in the default model.

527. uptake of midazolam by enterocytes
   Midazolam [extracellular] <=> Midazolam [cytosol]
   Evidence: PMID 17498391

528. efflux of midazolam by P-gp from the enterocytes into lumen, EC 3.6.3.44
   ATP [cytosol] + H2O [cytosol] + Midazolam [cytosol] => ADP [cytosol] + H+ [cytosol] + Pi [cytosol] + Midazolam [extracellular]
   Genes: ABCB1
   Evidence: PMID 12751631

529. MDZitr
   Midazolam [cytosol] => Midazolam [endoplasmic reticulum] Closed in the default model.

530. MDZGLChr
   UDP-glucuronate + Midazolam => UDP + Midazolam-glucuronide  (endoplasmic reticulum) Closed in the default model.

531. MDZGLCitr
   Midazolam-glucuronide [endoplasmic reticulum] => Midazolam-glucuronide [cytosol] Closed in the default model.

532. efflux of pitavastatin by BCRP from the enterocytes into lumen
   ATP [cytosol] + H2O [cytosol] + pitavastatin [cytosol] => ADP [cytosol] + H+ [cytosol] + Pi [cytosol] + pitavastatin [extracellular]
   Genes: ABCG2 Closed in the default model.

533. uptake of pitavastatin by enterocytes
   HCO3- [cytosol] + pitavastatin [extracellular] => HCO3- [extracellular] + pitavastatin [cytosol]
   Genes: SLCO1A2 or SLCO2B1 Closed in the default model.

534. efflux of pitavastatin from enterocytes into portal blood
   pitavastatin [cytosol] => pitavastatin [extracellular]
   Evidence: PMID 17721009, 17657716, 17086094 Closed in the default model.

535. PTVSTitr
   pitavastatin [cytosol] => pitavastatin [endoplasmic reticulum] Closed in the default model.

536. glucuronidation of pitavastatin in hepatocytes, EC 2.4.1.17
   2 UDP-glucuronate + pitavastatin => 2 UDP + pitavastatin-glucuronide  (endoplasmic reticulum)
   Genes: UGT1A6 or UGT2B7 or UGT1A1 or UGT1A3 or UGT1A4
   Evidence: PMID 12519692, 15801541, 11950779 Closed in the default model.

537. spontaneous conversion of glucuronide to lactone form of pitavastatin in hepatocytes
   pitavastatin-glucuronide => 2 glucuronate + pitavastatin-lactone  (endoplasmic reticulum)
   Evidence: PMID 12519692, 15801541, 11950779 Closed in the default model.

538. hydrolysis of latone to free acid form of pitavastatin in hepatocytes, EC 3.1.1.2
   2 H2O + pitavastatin-lactone => 2 H+ + pitavastatin  (endoplasmic reticulum)
   Genes: PON3
   Evidence: PMID 12519692, 15801541, 11950779 Closed in the default model.

539. oxidation of pitavastatin to pitavastatin-M13 in hepatocytes, EC 1.14.13.-, 1.14.14.1
   H+ + NADPH + 2 O2 + pitavastatin => H2O2 + NADP+ + pitavastatin-M13  (endoplasmic reticulum)
   Genes: CYP2C9 or CYP2C8
   Evidence: PMID 12519692, 10077432 Closed in the default model.

540. PTVSTM13itr
   pitavastatin-M13 [endoplasmic reticulum] => pitavastatin-M13 [cytosol] Closed in the default model.

541. PTVSTM13te
   pitavastatin-M13 [cytosol] => pitavastatin-M13 [extracellular] Closed in the default model.

542. oxidation of pitavastatin to pitavastatin-M3 in hepatocytes, EC 1.14.13.-
   O2 + pitavastatin => 2 H2O + pitavastatin-M3  (endoplasmic reticulum)
   Genes: CYP3A4
   Evidence: PMID 12519692, 10077432 Closed in the default model.

543. PTVSTLACitr
   pitavastatin-lactone [endoplasmic reticulum] => pitavastatin-lactone [cytosol] Closed in the default model.

544. exit of pravastatin-lactone into hepatic vein
   pitavastatin-lactone [cytosol] => pitavastatin-lactone [extracellular]
   Evidence: PMID 12519692, 22356292 Closed in the default model.

545. pravastatin efflux into lumen for excretion into feces
   ATP [cytosol] + H2O [cytosol] + pravastatin [cytosol] => ADP [cytosol] + H+ [cytosol] + Pi [cytosol] + pravastatin [extracellular]
   Genes: ABCC2 or ABCG2
   Evidence: PMID 17177112
   Rhea 63909, 63908 Closed in the default model.

546. uptake of pravastatin by enterocytes via proton coupled mechanism
   H+ [extracellular] + pravastatin [extracellular] => H+ [cytosol] + pravastatin [cytosol]
   Evidence: PMID 11192473, 1680649, 11192473 Closed in the default model.

547. pravastatin exit into portal blood
   pravastatin [cytosol] <=> pravastatin [extracellular]
   Evidence: PMID 11192473

548. uptake of pravastatin by enterocytes
   HCO3- [cytosol] + pravastatin [extracellular] => HCO3- [extracellular] + pravastatin [cytosol]
   Genes: SLCO2B1
   Evidence: PMID 12724351 Closed in the default model.

549. PVSitr
   pravastatin [cytosol] <=> pravastatin [endoplasmic reticulum]

550. glucuronidation of pravastatin in hepatocytes
   UDP-glucuronate + pravastatin => H+ + UDP + pravastatin glucuronide  (endoplasmic reticulum)
   Evidence: PMID 1680649, 11950779 Closed in the default model.

551. PVSGLUCitr
   pravastatin glucuronide [endoplasmic reticulum] => pravastatin glucuronide [cytosol] Closed in the default model.

552. efflux of pravastatin glucuronide into bile
   ATP [cytosol] + H2O [cytosol] + pravastatin glucuronide [cytosol] => ADP [cytosol] + H+ [cytosol] + Pi [cytosol] + pravastatin glucuronide [extracellular]
   Genes: ABCC2 or ABCB11 or ABCG2
   Evidence: PMID 16714062, 17177112 Closed in the default model.

553. exit of pravastatin glucuronide into hepatic vein
   pravastatin glucuronide [cytosol] => pravastatin glucuronide [extracellular]
   Evidence: PMID 1680649, 11192473, 9804052, 16714062, 18563955 Closed in the default model.

554. formation of triol metabolite of pravastatin in hepatocytes, EC 1.14.13.-
   2 H+ + 2 NADPH + 2 O2 + pravastatin => H2O2 + 2 NADP+ + triol metabolite of pravastatin  (endoplasmic reticulum)
   Genes: CYP3A4
   Evidence: PMID 9929499, 1680649, 9804052, 11192474 Closed in the default model.

555. TRIPVSitr
   triol metabolite of pravastatin [endoplasmic reticulum] => triol metabolite of pravastatin [cytosol] Closed in the default model.

556. efflux of triol metabolite of pravastatin into bile
   ATP [cytosol] + H2O [cytosol] + triol metabolite of pravastatin [cytosol] => ADP [cytosol] + H+ [cytosol] + Pi [cytosol] + triol metabolite of pravastatin [extracellular]
   Genes: ABCC2 or ABCB11 or ABCG2
   Evidence: PMID 16714062, 17177112 Closed in the default model.

557. exit of triol metabolite of pravastatin into hepatic vein
   triol metabolite of pravastatin [cytosol] => triol metabolite of pravastatin [extracellular]
   Evidence: PMID 1680649, 11192473, 9804052, 16714062, 18563955 Closed in the default model.

558. efflux of simvastatin dihydroxy acid form into bile
   ATP [cytosol] + H2O [cytosol] + simvastatin dihydroxy acid form [cytosol] => ADP [cytosol] + H+ [cytosol] + Pi [cytosol] + simvastatin dihydroxy acid form [extracellular]
   Genes: ABCB1

559. efflux of simvastatin dihydroxy acid form into hepatic vein
   simvastatin dihydroxy acid form [cytosol] <=> simvastatin dihydroxy acid form [extracellular]
   Evidence: PMID 1971563

560. beta-glucuronidation of simvastatin-acyl-glucuronide to simvastatin dihydroxy acid form, EC 3.2.1.31
   H2O + simvastatin-acyl-glucuronide => glucuronate + H+ + simvastatin dihydroxy acid form  (endoplasmic reticulum)
   Genes: GUSB
   Evidence: PMID 11950779 Closed in the default model.

561. glucuronidation of the open acid form of simvastatin, EC 2.4.1.17
   UDP-glucuronate + simvastatin dihydroxy acid form => UDP + simvastatin-acyl-glucuronide  (endoplasmic reticulum)
   Genes: UGT1A1 or UGT1A3
   Evidence: PMID 11950779 Closed in the default model.

562. spontaneous conversion of glucuronide to lactone form of simvastatin
   simvastatin-acyl-glucuronide => glucuronate + simvastatin lactone form  (endoplasmic reticulum)
   Evidence: PMID 11950779 Closed in the default model.

563. efflux of simvastatin by P-gp from the enterocytes into lumen, EC 3.6.3.44
   ATP [cytosol] + H2O [cytosol] + simvastatin lactone form [cytosol] => ADP [cytosol] + H+ [cytosol] + Pi [cytosol] + simvastatin lactone form [extracellular]
   Genes: ABCB1
   Evidence: PMID 15616150

564. uptake of simvastatin by enterocytes
   simvastatin lactone form [extracellular] <=> simvastatin lactone form [cytosol]
   Evidence: PMID 16714062

565. conversion of simvastatin pro-drug to active form, EC 3.1.1.2
   H2O + simvastatin lactone form => H+ + simvastatin dihydroxy acid form  (cytosol)
   Genes: PON3
   Evidence: PMID 1976071, 9321523, 1971563, 11950779 Closed in the default model.

566. conversion of open acid form to lactone form of simvastatin
   ATP + simvastatin dihydroxy acid form => AMP + PPi + simvastatin lactone form  (cytosol)
   Evidence: PMID 11950779 Closed in the default model.

567. SMVitr
   simvastatin lactone form [cytosol] => simvastatin lactone form [endoplasmic reticulum] Closed in the default model.

568. SMVACIDitr
   simvastatin dihydroxy acid form [cytosol] => simvastatin dihydroxy acid form [endoplasmic reticulum] Closed in the default model.

569. uptake of simvastatin by hepatocytes
   HCO3- [cytosol] + simvastatin lactone form [extracellular] => HCO3- [extracellular] + simvastatin lactone form [cytosol]
   Genes: SLCO1B1
   Evidence: PMID 21245207, 19785645, 21942630 Closed in the default model.

570. uptake of tacrolimus by enterocytes
   Tacrolimus [extracellular] <=> Tacrolimus [cytosol]
   Evidence: PMID 12676880

571. efflux of tacrolimus into intestinal lumen by P-gp
   ATP [cytosol] + H2O [cytosol] + Tacrolimus [cytosol] => ADP [cytosol] + H+ [cytosol] + Pi [cytosol] + Tacrolimus [extracellular]
   Genes: ABCB1

572. TACRitr
   Tacrolimus [cytosol] => Tacrolimus [endoplasmic reticulum] Closed in the default model.

Subsystem: Drug metabolism